44742.4 (emmamglass/ProbioticsAndWomensHealth): Glycerophospholipid metabolism
Organism: Desulfovibrio fairfieldensis
19 reactions and 16 genes.
The model file names no subsystems; reactions are grouped by the subsystem or pathway that their identifiers have in BiGG, VMH, KEGG or MetaCyc, so a group may be only a fragment of its pathway.
Gene identifiers with a prefix, such as lbj:LBJ_1632, appear to be sequence matches in KEGG and can belong to other species.

1. Phsophatidyl-L-serine carboxy-lyase, EC 4.1.1.65
   ps_BS + H+ <=> Phosphatidylethanolamine + CO2  (cytosol)
   Genes: lbj:LBJ_1632 or dfi:AXF13_00435 or lwl:FHG68_12300

2. Phosphatidylethanolamine 2-acylhydrolase, EC 3.1.1.4
   H2O + Phosphatidylethanolamine <=> L-2-Lysophosphatidylethanolamine + Carboxylic acid + H+  (cytosol)
   Genes: sku:Sulku_2659

3. Phosphatidylserine 1-acylhydrolase, EC 3.1.1.32
   H2O + ps_BS <=> 2-Acyl-sn-glycero-3-phosphoserine + Carboxylic acid + H+  (cytosol)
   Genes: sku:Sulku_2659

4. Phosphatidylethanolamine 1-acylhydrolase, EC 3.1.1.32
   H2O + Phosphatidylethanolamine <=> L-1-Lysophosphatidylethanolamine + Carboxylic acid + H+  (cytosol)
   Genes: sku:Sulku_2659

5. S-Adenosyl-L-methionine:phosphatidylethanolamine N-methyltransferase, EC 2.1.1.17
   S-Adenosyl-L-methionine + Phosphatidylethanolamine <=> Phosphatidyl-N-methylethanolamine + S-Adenosyl-homocysteine + H+  (cytosol)
   Genes: dfi:AXF13_13815

6. S-Adenosyl-L-Methionine:Phosphatidyl-N-Dimethylethanolamine N-Methyltransferase, EC 2.1.1.71
   Phosphatidyl-N-dimethylethanolamine + S-Adenosyl-L-methionine <=> S-Adenosyl-homocysteine + H+ + Lecithin  (cytosol)
   Genes: dfi:AXF13_13815

7. Phosphatidyl-N-Methylethanolamine N-Methyltransferase, EC 2.1.1.71
   S-Adenosyl-L-methionine + Phosphatidyl-N-methylethanolamine <=> S-Adenosyl-homocysteine + H+ + Phosphatidyl-N-dimethylethanolamine  (cytosol)
   Genes: dfi:AXF13_13815

8. Phosphatidylcholine 2-acylhydrolase, EC 3.1.1.4
   Lecithin + H2O <=> 2-Lysolecithin + Fatty acid + H+  (cytosol)
   Genes: sku:Sulku_2659

9. Phosphatidylcholine 1-acylhydrolase, EC 3.1.1.32
   H2O + Lecithin <=> 3-Lysolecithin + H+ + Fatty acid  (cytosol)
   Genes: sku:Sulku_2659

10. Phosphatidylcholine phosphatidohydrolase, EC 3.1.4.4
   H2O + Lecithin <=> Choline + H+ + 1,2-diacyl-sn-glycerol 3-phosphate  (cytosol)
   Genes: nba:CUN60_01915

11. CTP:phosphatidate cytidyltransferase, EC 2.7.7.41
   1,2-diacyl-sn-glycerol 3-phosphate + CTP <=> CDP-diacylglycerol + PPi  (cytosol)
   Genes: dfi:AXF13_11785

12. CDPdiacylglycerol:sn-glycerol-3-phosphate 3-phosphatidyltransferase, EC 2.7.8.5
   Glycerol-3-phosphate + CDP-diacylglycerol <=> Phosphatidylglycerophosphate + CMP + H+  (cytosol)
   Genes: dfi:AXF13_06335

13. Phosphatidylglycerophosphate phosphohydrolase, EC 3.1.3.27
   H2O + Phosphatidylglycerophosphate <=> Phosphate + Phosphatidylglycerol  (cytosol)
   Genes: dfi:AXF13_00395

14. cardiolipin synthase, EC 2.7.8.-
   2 Phosphatidylglycerol <=> Glycerol + Cardiolipin  (cytosol)
   Genes: dfi:AXF13_13515

15. Phosphatidylethanolamine phosphatidohydrolase, EC 3.1.4.4
   H2O + Phosphatidylethanolamine <=> H+ + Aminoethanol + 1,2-diacyl-sn-glycerol 3-phosphate  (cytosol)
   Genes: nba:CUN60_01915

16. RXN-6841, EC 1.1.5.3, 1.1.99.5
   FAD + Glycerol-3-phosphate <=> Glycerone-phosphate + FADH2  (cytosol)
   Genes: dfi:AXF13_04390 or dfi:AXF13_04385 or dfi:AXF13_04395 or hhl:Halha_2043 or van:VAA_01535

17. 1.1.1.8-RXN, EC 1.1.1.94
   NAD + Glycerol-3-phosphate <=> NADH + H+ + Glycerone-phosphate  (cytosol)
   Genes: dfi:AXF13_11585

18. Glycerol-3-Phosphate Dehydrogenase (Nad(P)+)-(Nadp), EC 1.1.1.94
   NADP + Glycerol-3-phosphate <=> NADPH + H+ + Glycerone-phosphate  (cytosol)
   Genes: dfi:AXF13_11585

19. CTP:sn-glycerol-3-phosphate cytidylyltransferase, EC 2.7.7.39
   CTP + Glycerol-3-phosphate <=> CDPglycerol + PPi  (cytosol)